Nucleotides in an organism or community that the file does not name
Subsystem of Skeletal Muscle ['T1(81436)'] (ACabbia/tissueModels-distance), a genome-scale metabolic model of an organism or community that the file does not name. It holds 67 reactions and 30 genes.
The model file names no subsystems; reactions are grouped by the subsystem or pathway that their identifiers have in BiGG, VMH, KEGG or MetaCyc, so a group may be only a fragment of its pathway.

reaction | equation | compartment | EC | gene rule | PMID
Adenosine monophosphate deaminase | AMP(2-) + H2O + H+ => IMP(2-) + ammonium | cytoplasm | 3.5.4.17, 3.5.4.6 | HGNC:468 or HGNC:469 or HGNC:470 | -
ATP diphosphohydrolase | ATP(4-) + 2 H2O => AMP(2-) + 2 H+ + 2 phosphate | extracellular space | 3.6.1.5 | HGNC:3363 or HGNC:3364 or HGNC:3365 or HGNC:3367 or HGNC:3368 | -
ATP diphosphohydrolase | ADP(3-) + H2O => AMP(2-) + H+ + phosphate | extracellular space | 3.1.3, 3.1.3.2, 3.6.1.15 | HGNC:24860 or HGNC:3363 or HGNC:3364 or HGNC:3365 or HGNC:3367 or HGNC:3368 | -
cytidine kinase (ATP), mitochondrial | ATP(4-) + cytidine => ADP(3-) + CMP(2-) + H+ | mitochondrion | 2.7.1.213, 2.7.1.48 | - | -
adentylate kinase (GTP) | AMP(2-) + GTP(4-) <=> ADP(3-) + GDP(3-) | mitochondrion | 2.7.4.10, 2.7.4.4 | HGNC:17376 | -
cytidylate kinase (CMP),mitochondrial | ATP(4-) + CMP(2-) <=> ADP(3-) + CDP(3-) | mitochondrion | 2.7.4.14, 2.7.4.25 | HGNC:27015 | -
guanylate kinase (GMP:ATP), mitochondrial | ATP(4-) + GMP(2-) <=> ADP(3-) + GDP(3-) | mitochondrion | 2.7.4.8 | HGNC:4693 | -
nucleoside-diphosphate kinase (ATP:dIDP), mitochondrial | ATP(4-) + 2'-deoxyinosine-5'-diphosphate <=> ADP(3-) + dITP(4-) | mitochondrion | 2.7.4.6 | HGNC:7852 | -
nucleoside-diphosphate kinase (ATP:GDP), mitochondrial | ATP(4-) + GDP(3-) <=> ADP(3-) + GTP(4-) | mitochondrion | 2.7.4.6 | HGNC:20567 or HGNC:7852 | -
nucleoside-diphosphate kinase (ATP:UDP), mitochondrial | ATP(4-) + UDP(3-) <=> ADP(3-) + UTP(4-) | mitochondrion | 2.7.4.6 | HGNC:7852 | -
nucleoside-diphosphate kinase (ATP:CDP), mitochondrial | ATP(4-) + CDP(3-) <=> ADP(3-) + CTP(4-) | mitochondrion | 2.7.4.6 | HGNC:20567 or HGNC:7852 | -
nucleoside-diphosphate kinase (ATP:dUDP), mitochondrial | ATP(4-) + dUDP(3-) <=> ADP(3-) + dUTP | mitochondrion | 2.7.4.6 | HGNC:20567 or HGNC:7852 | -
nucleoside-diphosphate kinase (ATP:IDP), mitochondrial | ATP(4-) + IDP(3-) <=> ADP(3-) + ITP(3-) | mitochondrion | 2.7.4.6 | HGNC:7852 | -
uridylate kinase (dUMP), mitochondrial | ATP(4-) + dUMP(2-) <=> ADP(3-) + dUDP(3-) | mitochondrion | 2.7.4.13, 2.7.4.4, 2.7.4.9 | HGNC:3061 | -
cytidylate kinase (CMP,dGTP) | CMP(2-) + dGTP <=> CDP(3-) + dGDP(2-) | cytoplasm | - | HGNC:18170 | -
cytidylate kinase (CMP)(GTP) | CMP(2-) + GTP(4-) <=> CDP(3-) + GDP(3-) | cytoplasm | - | HGNC:365 or HGNC:365 or HGNC:18170 or HGNC:27015 | -
cytidylate kinase (CMP,UTP) | CMP(2-) + UTP(4-) <=> CDP(3-) + UDP(3-) | cytoplasm | - | HGNC:18170 | -
cytidylate kinase (CMP,dATP) | CMP(2-) + dATP(4-) <=> CDP(3-) + dADP(3-) | cytoplasm | - | HGNC:18170 | -
cytidylate kinase (CMP,dCTP) | CMP(2-) + dCTP <=> CDP(3-) + dCDP(3-) | cytoplasm | - | HGNC:18170 | -
UMP kinase (CTP) | CTP(4-) + UMP(2-) <=> CDP(3-) + UDP(3-) | cytoplasm | - | HGNC:18170 | -
cytidylate kinase (dCMP,UTP) | dCMP(2-) + UTP(4-) <=> dCDP(3-) + UDP(3-) | cytoplasm | - | HGNC:18170 | -
cytidylate kinase (dCMP,dGTP) | dCMP(2-) + dGTP <=> dCDP(3-) + dGDP(2-) | cytoplasm | - | HGNC:18170 | -
cytidylate kinase (dCMP,dCTP) | dCMP(2-) + dCTP <=> 2 dCDP(3-) | cytoplasm | - | HGNC:18170 | -
cytidylate kinase (dCMP,dATP) | dATP(4-) + dCMP(2-) <=> dADP(3-) + dCDP(3-) | cytoplasm | - | HGNC:18170 | -
UMP kinase (dATP) | dATP(4-) + UMP(2-) <=> dADP(3-) + UDP(3-) | cytoplasm | - | HGNC:18170 | -
UMP kinase (UTP) | UMP(2-) + UTP(4-) <=> 2 UDP(3-) | cytoplasm | - | HGNC:18170 | -
UMP kinase (GTP) | GTP(4-) + UMP(2-) <=> GDP(3-) + UDP(3-) | cytoplasm | - | HGNC:18170 | -
cytidylate kinase (dCMP)(GTP) | dCMP(2-) + GTP(4-) <=> dCDP(3-) + GDP(3-) | cytoplasm | - | HGNC:365 or HGNC:365 or HGNC:18170 or HGNC:27015 | -
nucleoside-diphosphatase (dCDP) | dCDP(3-) + H2O => dCMP(2-) + H+ + phosphate | cytoplasm | 3.6.1.12, 3.6.1.6 | HGNC:28777 | -
UMP kinase (dCTP) | dCTP + UMP(2-) <=> dCDP(3-) + UDP(3-) | cytoplasm | - | HGNC:18170 | -
UMP kinase (dGTP) | dGTP + UMP(2-) <=> dGDP(2-) + UDP(3-) | cytoplasm | - | HGNC:18170 | -
cytidylate kinase (CMP,dGTP),nuclear | CMP(2-) + dGTP <=> CDP(3-) + dGDP(2-) | nucleus | - | HGNC:18170 | -
cytidylate kinase (dCMP,CTP),nuclear | CTP(4-) + dCMP(2-) <=> CDP(3-) + dCDP(3-) | nucleus | - | HGNC:18170 | -
cytidylate kinase (CMP),nuclear | CMP(2-) + GTP(4-) <=> CDP(3-) + GDP(3-) | nucleus | - | HGNC:18170 | -
cytidylate kinase (CMP,CTP),nuclear | CMP(2-) + CTP(4-) <=> 2 CDP(3-) | nucleus | - | HGNC:18170 | -
cytidylate kinase (CMP,UTP),nuclear | CMP(2-) + UTP(4-) <=> CDP(3-) + UDP(3-) | nucleus | - | HGNC:18170 | -
cytidylate kinase (CMP,dATP),nuclear | CMP(2-) + dATP(4-) <=> CDP(3-) + dADP(3-) | nucleus | - | HGNC:18170 | -
cytidylate kinase (CMP,dCTP),nuclear | CMP(2-) + dCTP <=> CDP(3-) + dCDP(3-) | nucleus | - | HGNC:18170 | -
UMP kinase (CTP),nuclear | CTP(4-) + UMP(2-) <=> CDP(3-) + UDP(3-) | nucleus | - | HGNC:18170 | -
cytidylate kinase (dCMP,CTP),nuclear | dCMP(2-) + UTP(4-) <=> dCDP(3-) + UDP(3-) | nucleus | - | HGNC:18170 | -
cytidylate kinase (dCMP,dGTP),nuclear | dCMP(2-) + dGTP <=> dCDP(3-) + dGDP(2-) | nucleus | - | HGNC:18170 | -
cytidylate kinase (dCMP,dCTP),nuclear | dCMP(2-) + dCTP <=> 2 dCDP(3-) | nucleus | - | HGNC:18170 | -
cytidylate kinase (dCMP,dATP),nuclear | dATP(4-) + dCMP(2-) <=> dADP(3-) + dCDP(3-) | nucleus | - | HGNC:18170 | -
UMP kinase (dATP),nuclear | dATP(4-) + UMP(2-) <=> dADP(3-) + UDP(3-) | nucleus | - | HGNC:18170 | -
Deoxycytidine kinase, nuclear (UTP) | 2'-deoxycytidine + UTP(4-) <=> dCMP(2-) + H+ + UDP(3-) | nucleus | 2.7.1.74 | HGNC:2704 | -
cytidylate kinase (dCMP),nuclear | ATP(4-) + dCMP(2-) <=> ADP(3-) + dCDP(3-) | nucleus | 2.7.4.13, 2.7.4.14, 2.7.4.25 | HGNC:18170 | -
Deoxycytidine kinase, nuclear (ATP) | ATP(4-) + 2'-deoxycytidine <=> ADP(3-) + dCMP(2-) + H+ | nucleus | 2.7.1.145, 2.7.1.213, 2.7.1.74 | HGNC:2704 | -
UMP kinase, nuclear | ATP(4-) + UMP(2-) <=> ADP(3-) + UDP(3-) | nucleus | 2.7.4.14, 2.7.4.22, 2.7.4.4 | HGNC:18170 | -
UMP kinase (UTP),nuclear | UMP(2-) + UTP(4-) <=> 2 UDP(3-) | nucleus | - | HGNC:18170 | -
UMP kinase (GTP),nuclear | GTP(4-) + UMP(2-) <=> GDP(3-) + UDP(3-) | nucleus | - | HGNC:18170 | -
cytidylate kinase (dCMP,GTP),nuclear | dCMP(2-) + GTP(4-) <=> dCDP(3-) + GDP(3-) | nucleus | - | HGNC:18170 | -
UMP kinase (dCTP),nuclear | dCTP + UMP(2-) <=> dCDP(3-) + UDP(3-) | nucleus | - | HGNC:18170 | -
UMP kinase (dGTP),nuclear | dGTP + UMP(2-) <=> dGDP(2-) + UDP(3-) | nucleus | - | HGNC:18170 | -
deoxycytidine deaminase, nuclear | 2'-deoxycytidine + H2O + H+ => 2'-deoxyuridine + ammonium | nucleus | 3.5.4.5 | HGNC:13203 | -
deoxyguanosine kinase | ATP(4-) + 2'-deoxyguanosine => ADP(3-) + dGMP(2-) + H+ | mitochondrion | 2.7.1.113, 2.7.1.145, 2.7.1.74 | HGNC:2858 | -
deoxyguanylate kinase (dGMP:dATP) (mitochondrial) | dATP(4-) + dGMP(2-) <=> dADP(3-) + dGDP(2-) | mitochondrion | - | - | -
nucleoside-diphosphate kinase (ATP:dADP), mitochondrial | ATP(4-) + dADP(3-) => ADP(3-) + dATP(4-) | mitochondrion | 2.7.4.6 | HGNC:20567 or HGNC:7852 | -
nucleoside-diphosphate kinase (ATP:dGDP), mitochondrial | ATP(4-) + dGDP(2-) => ADP(3-) + dGTP | mitochondrion | 2.7.4.6 | HGNC:20567 or HGNC:7852 | -
nucleoside-diphosphatase (UDP), endoplasmic reticulum | H2O + UDP(3-) => H+ + phosphate + UMP(2-) | endoplasmic reticulum | 3.1.3.2, 3.6.1.5, 3.6.1.6 | HGNC:14573 or HGNC:19721 or HGNC:3367 | -
nucleoside-diphosphatase (UDP), Golgi apparatus | H2O + UDP(3-) => H+ + phosphate + UMP(2-) | Golgi apparatus | 3.1.3.2, 3.6.1.5, 3.6.1.6 | HGNC:14573 | -
nucleoside-diphosphatase (dUDP) | dUDP(3-) + H2O => dUMP(2-) + H+ + phosphate | cytoplasm | 3.6.1.23 | HGNC:3061 | -
nucleoside-diphosphate kinase (ATP:dIDP) | ATP(4-) + 2'-deoxyinosine-5'-diphosphate <=> ADP(3-) + dITP(4-) | cytoplasm | 2.7.4.6 | HGNC:20461 or HGNC:20567 or (HGNC:7849 and HGNC:7850) or HGNC:7851 | -
nucleoside-diphosphate kinase (ATP:dTDP), mitochondrial | ATP(4-) + dTDP(3-) => ADP(3-) + dTTP(4-) | mitochondrion | 2.7.4.6 | HGNC:7852 | -
nucleoside-diphosphate kinase (ATP:dCDP), mitochondrial | ATP(4-) + dCDP(3-) => ADP(3-) + dCTP | mitochondrion | 2.7.4.6 | HGNC:7852 | -
5-nucleotidase (dUMP),mitochondrial | dUMP(2-) + H2O => 2'-deoxyuridine + phosphate | mitochondrion | 3.1.3.5, 3.1.3.89 | HGNC:15769 | -
5-nucleotidase (dTMP), mitochondrial | dTMP(2-) + H2O => phosphate + thymidine | mitochondrion | 3.1.3.35, 3.1.3.5, 3.1.3.89 | HGNC:15769 | -
sulfate adenylyltransferase | ATP(4-) + H+ + sulfate => 5'-adenylyl sulfate(2-) + diphosphate(3-) | cytoplasm | 2.7.7.4 | HGNC:8603 or HGNC:8604 | -